Cardiolipin Biosynthesis CL(18:4(6Z,9Z,12Z,15Z)/14:0/20:4(5Z,8Z,11Z,14Z)/20:4(5Z,8Z,11Z,14Z)) (SMP0659519)

Organism: Rattus norvegicus
Category: Metabolite Pathway / Metabolic

Summary
Cardiolipin (CL) is an important component of the inner mitochondrial membrane where it constitutes about 20% of the total lipid composition. It is essential for the optimal function of numerous enzymes that are involved in mitochondrial energy metabolism (Wikipedia). Cardiolipin biosynthesis occurs mainly in the mitochondria, but there also exists an alternative synthesis route for CDP-diacylglycerol that takes place in the endoplasmic reticulum. This second route may supplement this pathway. All membrane-localized enzymes are coloured dark green in the image. First, dihydroxyacetone phosphate (or glycerone phosphate) from glycolysis is used by the cytosolic enzyme glycerol-3-phosphate dehydrogenase [NAD(+)] to synthesize sn-glycerol 3-phosphate. Second, the mitochondrial outer membrane enzyme glycerol-3-phosphate acyltransferase esterifies an acyl-group to the sn-1 position of sn-glycerol 3-phosphate to form 1-acyl-sn-glycerol 3-phosphate (lysophosphatidic acid or LPA). Third, the enzyme 1-acyl-sn-glycerol-3-phosphate acyltransferase converts LPA into phosphatidic acid (PA or 1,2-diacyl-sn-glycerol 3-phosphate) by esterifying an acyl-group to the sn-2 position of the glycerol backbone. PA is then transferred to the inner mitochondrial membrane to continue cardiolipin synthesis. Fourth, magnesium-dependent phosphatidate cytidylyltransferase catalyzes the conversion of PA into CDP-diacylglycerol. Fifth, CDP-diacylglycerol--glycerol-3-phosphate 3-phosphatidyltransferase synthesizes phosphatidylglycerophosphate (PGP). Sixth, phosphatidylglycerophosphatase and protein-tyrosine phosphatase dephosphorylates PGP to form phosphatidylglycerol (PG). Last, cardiolipin synthase catalyzes the synthesis of cardiolipin by transferring a phosphatidyl group from a second CDP-diacylglycerol to PG. It requires a divalent metal cation cofactor.

References
PMID 15057822, PMID 22673903, PMID 15489334, PMID 15632090